# Sulfur cycle - Helicobacter pylori Shi470
KEGG pathway hps01320
Organism: Helicobacter pylori Shi470 (Prokaryotes > Bacteria > Campylobacterota > Helicobacter)
Derived from the reference map by orthology, which does not show that the pathway is active here.
Class: Pathway map

Sulfur is one of the six most common chemical elements CHNOPS that constitute living organisms. This map shows a biogeochemical cycle of sulfur compounds and how different microorganisms are responsible for chemical transformations under different environments including atmospheric, hydrospheric and lithospheric environments. Details of chemical reactions and responsible enzymes are shown in map00920 for Sulfur metabolism. Here chemical transformations are represented by KEGG modules, including sulfur reduction from elemental sulfur to hydrogen sulfide by sulfur-reducing bacteria and archaea, sulfide oxidation from hydrogen sulfide to elemental sulfur by sulfur-oxidizing phototrophs, sulfur oxidataion from thiosulfate to sulfate by sulfur-oxidizing chemotrophs, dissimilatory sulfate reduction by sulfate-reducing bacteria and archaea, and assimilatory sulfate reduction by both prokaryotes and eukaryotes excluding animals.

Reactions:
Hydrogen sulfide => L-Cysteine. O-Acetyl-L-serine + Hydrogen sulfide <=> L-Cysteine + Acetate (R00897, EC 2.5.1.47). Catalysed by cysteine synthase: HPSH_00535.

Modules complete in this genome:
Cysteine biosynthesis, serine => cysteine (M00021)
